L_lactis_NZ9000 (DriesClose/Validation-PaRMMoSaHN): mitochondrial NADPH production (yeast)
Organism: an organism or community that the file does not name
34 reactions and 5 genes.

1. ATP:NAD+ 2'-phosphotransferase (rxn00077_c0), EC 2.7.1.23
   ATP + NAD → H+ + ADP + NADP  (cytosol)
   Genes: KDHFCO_02020

2. ATP:NADH 2'-phosphotransferase (rxn00078_c0), EC 2.7.1.86, 2.7.1.96
   ATP + NADH → H+ + ADP + NADPH  (cytosol)
   Genes: KDHFCO_02020

3. 2,5-dioxopentanoate:NADP+ 5-oxidoreductase (rxn00196_c0), EC 1.2.1.3, 1.1.1.70
   H2O + NADP + 2,5-Dioxopentanoate ⇌ 2 H+ + 2-Oxoglutarate + NADPH  (cytosol)
   Genes: KDHFCO_12640

4. Acetaldehyde:NAD+ oxidoreductase (rxn00506_c0), EC 1.2.1.3, 1.1.1.70
   H2O + NAD + Acetaldehyde → 2 H+ + NADH + Acetate  (cytosol)
   Genes: KDHFCO_12640

5. Acetaldehyde:NADP+ oxidoreductase (rxn00507_c0), EC 1.2.1.4
   H2O + NADP + Acetaldehyde → 2 H+ + NADPH + Acetate  (cytosol)

6. 3-aminopropanal:NAD+ oxidoreductase (rxn00653_c0), EC 1.2.1.3, 1.1.1.70
   2 H+ + NADH + beta-Alanine ⇌ H2O + NAD + 3-Aminopropanal  (cytosol)
   Genes: KDHFCO_12640

7. D-Glyceraldehyde:NAD+ oxidoreductase (rxn01286_c0), EC 1.2.1.3, 1.1.1.70
   H2O + NAD + D-Glyceraldehyde → 2 H+ + NADH + Glycerate  (cytosol)
   Genes: KDHFCO_12640

8. 4-Aminobutyraldehyde:NAD+ oxidoreductase (rxn01459_c0), EC 1.2.1.3, 1.1.1.70
   H2O + NADP + 4-Aminobutanal → 2 H+ + NADPH + GABA  (cytosol)
   Genes: KDHFCO_12640

9. 4-aminobutanal:NAD+ 1-oxidoreductase (rxn01851_c0), EC 1.2.1.3, 1.1.1.70
   H2O + NAD + 4-Aminobutanal → 2 H+ + NADH + GABA  (cytosol)
   Genes: KDHFCO_12640

10. Indole-3-acetaldehyde:NAD+ oxidoreductase (rxn01937_c0), EC 1.2.1.3, 1.1.1.70
   H2O + NAD + Indoleacetaldehyde ⇌ 2 H+ + NADH + Indoleacetate  (cytosol)
   Genes: KDHFCO_12640

11. 2-Propyn-1-al:NAD+ oxidoreductase (rxn02106_c0), EC 1.2.1.3, 1.1.1.70
   H2O + NAD + 2-Propyn-1-al ⇌ 2 H+ + NADH + Propynoate  (cytosol)
   Genes: KDHFCO_12640

12. D-Glucuronolactone:NAD+ oxidoreductase (rxn02122_c0), EC 1.2.1.3, 1.1.1.70
   2 H2O + NAD + Glucurone → 3 H+ + NADH + D-Glucarate  (cytosol)
   Genes: KDHFCO_12640

13. 4-Trimethylammoniobutanal:NAD+ 1-oxidoreductase (rxn02350_c0), EC 1.2.1.3, 1.1.1.70
   H2O + NAD + 4-Trimethylammoniobutanal ⇌ 2 H+ + NADH + gamma-butyrobetaine  (cytosol)
   Genes: KDHFCO_12640

14. 3,4-Dihydroxyphenylacetaldehyde:NAD+ oxidoreductase (rxn02364_c0), EC 1.2.1.3, 1.1.1.70
   H2O + NAD + Protocatechuatealdehyde ⇌ 2 H+ + NADH + Homoprotocatechuate  (cytosol)
   Genes: KDHFCO_12640

15. (S)-Methylmalonate semialdehyde:NAD+ oxidoreductase (rxn02729_c0), EC 1.2.1.3, 1.1.1.70
   H2O + NAD + 3-Oxo-2-methylpropanoate ⇌ 2 H+ + NADH + Methylmalonate  (cytosol)
   Genes: KDHFCO_12640

16. Imidazole acetaldehyde:NAD+ oxidoreductase (rxn02853_c0), EC 1.2.1.3, 1.1.1.70
   H2O + NAD + Imidazole acetaldehyde ⇌ 2 H+ + NADH + 4-Imidazoleacetate  (cytosol)
   Genes: KDHFCO_12640

17. 3alpha,7alpha-Dihydroxy-5beta-cholestan-26-al:NAD+ oxidoreductase (rxn03106_c0), EC 1.2.1.3, 1.1.1.70
   H2O + NAD + 3alpha,7alpha-Dihydroxy-5beta-cholestan-26-al ⇌ 2 H+ + NADH + 3alpha,7alpha-Dihydroxy-5beta-cholestanate  (cytosol)
   Genes: KDHFCO_12640

18. 3,4-Dihydroxymandelaldehyde:NAD+ oxidoreductase (rxn03335_c0), EC 1.2.1.3, 1.1.1.70
   H2O + NAD + 3,4-Dihydroxymandelaldehyde ⇌ 2 H+ + NADH + Dihydroxymandelic acid  (cytosol)
   Genes: KDHFCO_12640

19. 3-Methoxy-4-hydroxyphenylglycolaldehyde:NAD+ oxidoreductase (rxn03343_c0), EC 1.2.1.3, 1.1.1.70
   H2O + NAD + 3-Methoxy-4-hydroxyphenylglycolaldehyde ⇌ 2 H+ + NADH + Vanillylmandelic acid  (cytosol)
   Genes: KDHFCO_12640

20. 5-Hydroxyindoleacetaldehyde:NAD+ oxidoreductase (rxn03354_c0), EC 1.2.1.3, 1.1.1.70
   H2O + NAD + 5-Hydroxyindoleacetaldehyde ⇌ 2 H+ + NADH + 5-Hydroxyindoleacetate  (cytosol)
   Genes: KDHFCO_12640

21. N4-Acetylaminobutanal:NAD+ oxidoreductase (rxn03423_c0), EC 1.2.1.3, 1.1.1.70
   H2O + NAD + N4-Acetylaminobutanal ⇌ 2 H+ + NADH + 4-Acetamidobutanoate  (cytosol)
   Genes: KDHFCO_12640

22. 6-Oxohexanoate:NADP oxidoreductase (rxn03455_c0), EC 1.2.1.4
   H2O + NADP + 6-Oxohexanoate ⇌ 2 H+ + NADPH + Adipate  (cytosol)

23. Chloroacetaldehyde:NAD+ oxidoreductase (rxn03598_c0), EC 1.2.1.3, 1.1.1.70
   H2O + NAD + 2-Chloroethanal ⇌ 2 H+ + NADH + Chloroacetic acid  (cytosol)
   Genes: KDHFCO_12640

24. Aldehyde:NAD+ oxidoreductase (rxn04234_c0), EC 1.2.1.3, 1.1.1.70
   H2O + NAD + Perillaldehyde ⇌ 2 H+ + NADH + Perillic acid  (cytosol)
   Genes: KDHFCO_12640

25. NADH:ubiquinone oxidoreductase (rxn06108_c0), EC 7.1.1.2, 1.6.5.3
   H+ + NADH + Q → NAD + QH2  (cytosol)
   Genes: KDHFCO_01890 or KDHFCO_09010 or KDHFCO_09015

26. 1-octanal dehydrogenase (NAD+) (rxn09975_c0), EC 1.2.1.3, 1.1.1.70
   H2O + NAD + octanal ⇌ 2 H+ + NADH + octanoate  (cytosol)
   Genes: KDHFCO_12640

27. fatty aldehyde dehydrogenase (rxn19124_c0), EC 1.2.1.3, 1.1.1.70
   H2O + NAD + 1-Octanal ⇌ 2 H+ + NADH + octanoate  (cytosol)
   Genes: KDHFCO_12640

28. NAD kinase (GTP) (rxn10056_c0), EC 2.7.1.23
   NAD + GTP → H+ + NADP + GDP  (cytosol)
   Genes: KDHFCO_02020

29. NAD kinase (dATP) (rxn10057_c0), EC 2.7.1.23
   NAD + dATP → H+ + NADP + dADP  (cytosol)
   Genes: KDHFCO_02020

30. NAD kinase (dGTP) (rxn10058_c0), EC 2.7.1.23
   NAD + dGTP → H+ + NADP + dGDP  (cytosol)
   Genes: KDHFCO_02020

31. NAD kinase (dCTP) (rxn10059_c0), EC 2.7.1.23
   NAD + dCTP → H+ + NADP + dCDP  (cytosol)
   Genes: KDHFCO_02020

32. NAD kinase (dTTP) (rxn10060_c0), EC 2.7.1.23
   NAD + TTP → H+ + NADP + dTDP  (cytosol)
   Genes: KDHFCO_02020

33. 3-Butyn-1-al:NAD+ oxidoreductase (rxn33160_c0), EC 1.2.1.3, 1.1.1.70
   H2O + NAD + 3-Butyn-1-al ⇌ 2 H+ + NADH + 3-Butynoate  (cytosol)
   Genes: KDHFCO_12640

34. ALDEHYDE DEHYDROGENASE (rxn38862_c0), EC 1.2.1.3, 1.1.1.70
   H2O + NAD + 2-Oxopropanal → 2 H+ + Pyruvate + NADH  (cytosol)
   Genes: KDHFCO_12640

Genes: KDHFCO_02020, KDHFCO_12640, KDHFCO_01890, KDHFCO_09010, KDHFCO_09015